GFM_TBepimetabat4163_SEED_model (celawson87/reverseEcology): Alanine, aspartate and glutamate metabolism
Organism: an organism or community that the file does not name
8 reactions and 9 genes.
The model file names no subsystems; reactions are grouped by the subsystem or pathway that their identifiers have in BiGG, VMH, KEGG or MetaCyc, so a group may be only a fragment of its pathway.

1. L-Citrulline:L-aspartate ligase (AMP-forming), EC 6.3.4.5
   ATP + L-Aspartate + Citrulline <-> AMP + L-Argininosuccinate + PPi  (cytosol_0)
   Genes: kb|g.236066.CDS.717

2. L-Alanine:NAD+ oxidoreductase (deaminating), EC 1.4.1.1
   H2O + NAD + L-Alanine <-> H+ + Pyruvate + NH3 + NADH  (cytosol_0)
   Genes: kb|g.236066.CDS.1026

3. L-Glutamate:ammonia ligase (ADP-forming), EC 6.3.1.2
   ATP + NH3 + L-Glutamate -> H+ + Phosphate + L-Glutamine + ADP  (cytosol_0)
   Genes: kb|g.236066.CDS.786

4. L-Glutamine:D-fructose-6-phosphate aminotransferase (hexose, EC 2.6.1.16
   D-fructose-6-phosphate + L-Glutamine <-> L-Glutamate + D-Glucosamine phosphate  (cytosol_0)
   Genes: kb|g.236066.CDS.502

5. L-Glutamate 1-carboxy-lyase, EC 4.1.1.19
   H+ + L-Glutamate -> CO2 + GABA  (cytosol_0)
   Genes: kb|g.236066.CDS.1197

6. 4-Aminobutanoate:2-oxoglutarate aminotransferase, EC 2.6.1.19
   GABA + 2-Oxoglutarate <-> 4-Oxobutanoate + L-Glutamate  (cytosol_0)
   Genes: kb|g.236066.CDS.600

7. L-Aspartate:2-oxoglutarate aminotransferase, EC 2.6.1.1
   L-Aspartate + 2-Oxoglutarate <-> Oxaloacetate + L-Glutamate  (cytosol_0)
   Genes: kb|g.236066.CDS.75

8. L-Glutamate:NADP+ oxidoreductase (transaminating), EC 1.4.1.13
   NADP + 2 L-Glutamate <-> H+ + 2-Oxoglutarate + L-Glutamine + NADPH  (cytosol_0)
   Genes: kb|g.236066.CDS.234 and kb|g.236066.CDS.235